One subsystem of AGORA2 Campylobacter jejuni subsp jejuni NCTC 11168 BN148, a genome-scale metabolic model of Campylobacter jejuni subsp jejuni NCTC 11168 BN148, version 2.01: 4 reactions and 4 genes.

1. 1-beta-Aspartyl-N-acetyl-D-glucosaminylamine L-asparaginohydrolase
   N4-(Acetyl-Beta-D-Glucosaminyl)Asparagine + Water <=> N-acetyl-D-glucosamine + L-asparagine  (cytosol)
   Genes: WP_002853175.1

2. CMP-N-acetylneuraminate:alpha-N-acetylneuraminyl-2,3-beta-D-galactoside alpha-2,8-N-acetylneuraminyltransferase
   CMP-N-acetyl-beta-neuraminate(2-) + alpha-N-acetylneuraminosyl-(2->3)-beta-D-galactosyl-(1->4)-beta-D-glucosylceramide(1-) <=> CMP + GD3 + proton  (cytosol)
   Genes: BN148_RS08170

3. CMP-N-acetylneuraminate:alpha-N-acetylneuraminyl-2,3-beta-D-galactoside alpha-2,8-N-acetylneuraminyltransferase
   alpha-N-Acetylneuraminyl-2,3-beta-D-galactosyl-R + CMP-N-acetyl-beta-neuraminate(2-) <=> alpha-N-Acetylneuraminyl-2,8-alpha-N-acetylneuraminyl-2,3-beta-D- galactosyl-R + CMP + proton  (cytosol)
   Genes: BN148_RS08170

4. UDP-alpha-D-galactose:D-galactosyl-(1->4)-beta-D-glucosyl-R 3-beta-galactosyltransferase
   D-Galactosyl-1,4-beta-D-glucosyl-R + UDP-D-galactose(2-) <=> D-Galactosyl-1,3-beta-D-galactosyl-1,4-beta-D-glucosyl-R + proton + UDP  (cytosol)
   Genes: BN148_RS01385 or WP_002858730.1

Subsystem: N-glycan degradation